iEZ475 (AndrasHartmann/OptPipe): Valine Leucine and Isoleucine Metabolism
Organism: an organism or community that the file does not name
15 reactions and 15 genes.

1. ilvBN_val
   2 Pyruvate → CO2 + alac_S  (cytoplasm)
   Genes: ilvBN_val

2. ilvC_val
   H+ + Nicotinamide adenine dinucleotide phosphate - reduced + alac_S → Nicotinamide adenine dinucleotide phosphate + (R)-2,3-Dihydroxy-3-methylbutanoate  (cytoplasm)
   Genes: ilvC_val

3. ilvD_val
   (R)-2,3-Dihydroxy-3-methylbutanoate → H2O + 3-Methyl-2-oxobutanoate  (cytoplasm)
   Genes: ilvD_val

4. ilvE_val
   L-Glutamate + 3-Methyl-2-oxobutanoate → 2-Oxoglutarate + L-Valine  (cytoplasm)
   Genes: ilvE_val

5. leuA
   H2O + Acetyl-CoA + 3-Methyl-2-oxobutanoate → Coenzyme A + 3-Carboxy-3-hydroxy-4-methylpentanoate  (cytoplasm)
   Genes: leuA

6. leuE
   3-Carboxy-3-hydroxy-4-methylpentanoate ⇌ H2O + 2-Isopropylmaleate  (cytoplasm)
   Genes: leuE

7. leuCD
   H2O + 2-Isopropylmaleate → 3-Carboxy-2-hydroxy-4-methylpentanoate  (cytoplasm)
   Genes: leuCD

8. leuB
   Nicotinamide adenine dinucleotide + 3-Carboxy-2-hydroxy-4-methylpentanoate → H+ + Nicotinamide adenine dinucleotide - reduced + 3-Carboxy-4-methyl-2-oxopentanoate  (cytoplasm)
   Genes: leuB

9. leuP
   3-Carboxy-4-methyl-2-oxopentanoate → CO2 + 4-Methyl-2-oxopentanoate  (cytoplasm)
   Genes: leuP

10. ilvE
   L-Glutamate + 4-Methyl-2-oxopentanoate → 2-Oxoglutarate + L-Leucine  (cytoplasm)
   Genes: ilvE

11. ilvA_ile
   L-Threonine → Ammonia + 2-Oxobutanoate  (cytoplasm)
   Genes: ilvA_ile

12. ilvBN_ile
   Pyruvate + 2-Oxobutanoate → CO2 + (S)-2-Aceto-2-hydroxybutanoate  (cytoplasm)
   Genes: ilvBN_ile

13. ilvC_ile
   H+ + Nicotinamide adenine dinucleotide phosphate - reduced + (S)-2-Aceto-2-hydroxybutanoate → Nicotinamide adenine dinucleotide phosphate + (R)-2,3-Dihydroxy-3-methylpentanoate  (cytoplasm)
   Genes: ilvC_ile

14. ilvD_ile
   (R)-2,3-Dihydroxy-3-methylpentanoate ⇌ H2O + (S)-3-Methyl-2-oxopentanoate  (cytoplasm)
   Genes: ilvD_ile

15. ilvE_ile
   L-Glutamate + (S)-3-Methyl-2-oxopentanoate → 2-Oxoglutarate + L-Isoleucine  (cytoplasm)
   Genes: ilvE_ile